A KEGG organism pathway
Organism: Streptococcus gallolyticus subsp. gallolyticus ATCC 43143 (Prokaryotes > Bacteria > Bacilli > Streptococcus)
Projected from a reference pathway through KEGG orthologs, so not all of it need apply to this organism.

## Reactions
  1-Hydroxymethylnaphthalene => 1-Naphthaldehyde. 1-Hydroxymethylnaphthalene + NAD+ <=> 1-Naphthaldehyde + NADH + H+ (R06917, EC 1.1.1.1). Catalysed by acetaldehyde dehydrogenase / alcohol dehydrogenase: adhE (SGGB_0262).
  (2-Naphthyl)methanol => 2-Naphthaldehyde. (2-Naphthyl)methanol + NAD+ <=> 2-Naphthaldehyde + NADH + H+ (R06927, EC 1.1.1.1). Catalysed by acetaldehyde dehydrogenase / alcohol dehydrogenase: adhE.

This pathway is Naphthalene degradation - Streptococcus gallolyticus subsp. gallolyticus ATCC 43143.
KEGG pathway sgt00626
Class: Metabolism > Xenobiotics biodegradation and metabolism
